AGORA 1.03 Ochrobactrum intermedium LMG 3301: Others
Organism: Ochrobactrum intermedium LMG 3301
4 reactions and 4 genes.

reaction | equation | compartment | EC | gene rule | PMID
Carnityl-CoA dehydratse | L-Carnitinyl-CoA <-> crotonobetainyl-CoA + H2O | cytosol | 4.2.1.149 | g.2725.peg.2068 | -
NG,NG-Dimethyl-L-arginine dimethylamidohydrolase | NG,NG-Dimethyl-L-arginine + H2O <-> L-citrulline + Dimethylamine | cytosol | - | g.2725.peg.2977 | -
NADPH protein-disulfide oxidoreductase | NADP+ + Protein dithiol <-> H+ + NADPH + Protein disulfide | cytosol | - | g.2725.peg.3877 | -
Peptide-methionine thioredoxin-disulfide S-oxidoreductase | H2O + Peptide-L-methionine + Oxidized thioredoxin <-> Peptide-L-methionine (R)-S-oxide + Reduced thioredoxin | cytosol | - | g.2725.peg.2306 | -

Genes: g.2725.peg.2068, g.2725.peg.2977, g.2725.peg.3877, g.2725.peg.2306